Duganella_sp_CF402_proteins_newids (pranjan77/syncom_tests): Transport, Outer Membrane Porin
Organism: Duganella sp. CF402
57 reactions and 4 genes.
The model file names no subsystems; reactions are grouped by the subsystem or pathway that their identifiers have in BiGG, VMH, KEGG or MetaCyc, so a group may be only a fragment of its pathway.

1. (S)-Propane-1,2-diol transport via diffusion (extracellular to periplasm)
   (S)-Propane-1,2-diol [extracellular space] <=> (S)-Propane-1,2-diol [periplasm]

2. LalaDgluMdap (tripeptide) transport via diffusion (extracellular to periplasm)
   L-alanine-D-glutamate-meso-2,6-diaminoheptanedioate [extracellular space] <=> L-alanine-D-glutamate-meso-2,6-diaminoheptanedioate [periplasm]

3. 4-aminobutyrate transport via diffusion (extracellular to periplasm)
   4-Aminobutanoate [extracellular space] <=> 4-Aminobutanoate [periplasm]

4. Acetaldehyde transport via diffusion (extracellular to periplasm)
   Acetaldehyde [extracellular space] <=> Acetaldehyde [periplasm]

5. Aminoimidazole riboside transport via diffusion extracellular to periplasm
   Aminoimidazole-riboside [extracellular space] <=> Aminoimidazole-riboside [periplasm]

6. D-alanyl-D-alanine (DalaDala) transport via diffusion (extracellular to periplasm)
   D-Alanyl-D-alanine [extracellular space] <=> D-Alanyl-D-alanine [periplasm]

7. L-alanine transport via diffusion (extracellular to periplasm)
   L-Alanine [extracellular space] <=> L-Alanine [periplasm]

8. L-arginine transport via diffusion (extracellular to periplasm)
   L-Arginine [extracellular space] <=> L-Arginine [periplasm]

9. L-aspartate transport via diffusion (extracellular to periplasm)
   L-Aspartate [extracellular space] <=> L-Aspartate [periplasm]

10. Calcium (Ca+2) transport via diffusion (extracellular to periplasm), EC 3.6.3.8
   Calcium [extracellular space] <=> Calcium [periplasm]
   Genes: Duganella_sp_CF402_Ga0066743_0152

11. Chloride (Cl-1) transport via diffusion (extracellular to periplasm)
   Chloride [extracellular space] <=> Chloride [periplasm]
   Genes: Duganella_sp_CF402_Ga0066743_0152

12. CO2 transport via diffusion (extracellular to periplasm)
   CO2 [extracellular space] <=> CO2 [periplasm]
   Genes: Duganella_sp_CF402_Ga0066743_0152 (can also be spontaneous)

13. Copper (Cu+2) transport via diffusion (extracellular to periplasm)
   Copper [extracellular space] <=> Copper [periplasm]
   Genes: Duganella_sp_CF402_Ga0066743_0152

14. Dihydroxyacetone transport via diffusion (extracellular to periplasm)
   Dihydroxyacetone [extracellular space] <=> Dihydroxyacetone [periplasm]

15. D-xylonate transport via diffusion (extracellular)
   D-Xylonate [extracellular space] <=> D-Xylonate [periplasm]

16. Ethanol transport via diffusion (extracellular to periplasm)
   Ethanol [extracellular space] <=> Ethanol [periplasm]
   Genes: Duganella_sp_CF402_Ga0066743_0152

17. Formaldehyde transport via diffusion (extracellular to periplasm)
   Formaldehyde [extracellular space] <=> Formaldehyde [periplasm]

18. Formamide transport via diffusion extracellular to periplasm
   Formamide [extracellular space] <=> Formamide [periplasm]

19. Formate transport via diffusion (extracellular to periplasm)
   Formate [extracellular space] <=> Formate [periplasm]
   Genes: Duganella_sp_CF402_Ga0066743_0152

20. Fumarate transport via diffusion (extracellular to periplasm)
   Fumarate [extracellular space] <=> Fumarate [periplasm]

21. Glucose 6-phosphate transport via diffusion (extracellular to periplasm)
   D-Glucose 6-phosphate [extracellular space] <=> D-Glucose 6-phosphate [periplasm]

22. D-gluconate transport via diffusion (extracellular to periplasm)
   D-Gluconate [extracellular space] <=> D-Gluconate [periplasm]

23. L-glutamate transport via diffusion (extracellular to periplasm)
   L-Glutamate [extracellular space] <=> L-Glutamate [periplasm]

24. Glyceraldehyde transport via diffusion (extracellular to periplasm)
   D-Glyceraldehyde [extracellular space] <=> D-Glyceraldehyde [periplasm]

25. D-glycerate transport via diffusion (extracellular to periplasm)
   (R)-Glycerate [extracellular space] <=> (R)-Glycerate [periplasm]

26. Glycerol transport via diffusion (extracellular to periplasm)
   Glycerol [extracellular space] <=> Glycerol [periplasm]
   Genes: Duganella_sp_CF402_Ga0066743_0152

27. Glycine transport via diffusion (extracellular to periplasm)
   Glycine [extracellular space] <=> Glycine [periplasm]

28. H2O transport via diffusion (extracellular to periplasm)
   H2O [extracellular space] <=> H2O [periplasm]
   Genes: Duganella_sp_CF402_Ga0066743_0152 or Duganella_sp_CF402_Ga0066743_0163 or Duganella_sp_CF402_Ga0066743_1143 or Duganella_sp_CF402_Ga0066743_3731 (can also be spontaneous)

29. H2s transport via diffusion (extracellular to periplasm)
   Hydrogen sulfide [extracellular space] <=> Hydrogen sulfide [periplasm]

30. Hydrogen transport via diffusion (extracellular to periplasm)
   Hydrogen [extracellular space] <=> Hydrogen [periplasm]
   Genes: Duganella_sp_CF402_Ga0066743_0152

31. Mercury (Hg+2) transport via diffusion (extracellular to periplasm)
   Mercury charged 2 [extracellular space] <=> Mercury charged 2 [periplasm]

32. Hypoxanthine transport via diffusion (extracellular to periplasm)
   Hypoxanthine [extracellular space] <=> Hypoxanthine [periplasm]
   Genes: Duganella_sp_CF402_Ga0066743_0152

33. Proton transport via diffusion (extracellular to periplasm)
   H+ [extracellular space] <=> H+ [periplasm]
   Genes: Duganella_sp_CF402_Ga0066743_0152

34. L-isoleucine transport via diffusion (extracellular to periplasm)
   L-Isoleucine [extracellular space] <=> L-Isoleucine [periplasm]
   Genes: Duganella_sp_CF402_Ga0066743_0152

35. Indole transport via diffusion (extracellular to periplasm)
   Indole [extracellular space] <=> Indole [periplasm]

36. L-leucine transport via diffusion (extracellular to periplasm)
   L-Leucine [extracellular space] <=> L-Leucine [periplasm]
   Genes: Duganella_sp_CF402_Ga0066743_0152

37. Malate transport via diffusion (extracellular to periplasm)
   L-Malate [extracellular space] <=> L-Malate [periplasm]

38. Methanol transport via diffusion (extracellular to periplasm)
   Methanol [extracellular space] <=> Methanol [periplasm]
   Genes: Duganella_sp_CF402_Ga0066743_0152 (can also be spontaneous)

39. Manganese (Mn+2) transport via diffusion (extracellular to periplasm)
   Manganese [extracellular space] <=> Manganese [periplasm]
   Genes: Duganella_sp_CF402_Ga0066743_0152

40. Sodium transport via diffusion (extracellular to periplasm)
   Sodium [extracellular space] <=> Sodium [periplasm]
   Genes: Duganella_sp_CF402_Ga0066743_0152

41. Ammonia transport via diffusion (extracellular to periplasm)
   Ammonium [extracellular space] <=> Ammonium [periplasm]
   Genes: Duganella_sp_CF402_Ga0066743_0152 (can also be spontaneous)

42. NMN transport via diffusion (extracellular to periplasm)
   NMN [extracellular space] <=> NMN [periplasm]

43. Nitric oxide transport via diffusion (extracellular to periplasm)
   Nitric oxide [extracellular space] <=> Nitric oxide [periplasm]

44. Oxygen transport via diffusion (extracellular to periplasm)
   O2 [extracellular space] <=> O2 [periplasm]
   Genes: none (spontaneous)

45. Ornithine transport via diffusion (extracellular to periplasm)
   Ornithine [extracellular space] <=> Ornithine [periplasm]

46. L-phenylalanine transport via diffusion (extracellular to periplasm)
   L-Phenylalanine [extracellular space] <=> L-Phenylalanine [periplasm]

47. Pyridoxine transport via diffusion (extracellular)
   Pyridoxine [extracellular space] <=> Pyridoxine [periplasm]

48. Quinate transport via diffusion (extracellular to periplasm)
   Quinate [extracellular space] <=> Quinate [periplasm]

49. L-serine transport via diffusion (extracellular to periplasm)
   L-Serine [extracellular space] <=> L-Serine [periplasm]

50. Sulfate transport via diffusion (extracellular to periplasm)
   Sulfate [extracellular space] <=> Sulfate [periplasm]
   Genes: Duganella_sp_CF402_Ga0066743_0152

51. Succinate transport via diffusion (extracellular to periplasm)
   Succinate [extracellular space] <=> Succinate [periplasm]

52. D-tartrate transport via diffusion (extracellular to periplasm)
   D-tartrate [extracellular space] <=> D-tartrate [periplasm]

53. Tartrate transport via diffusion (extracellular to periplasm)
   L-tartrate [extracellular space] <=> L-tartrate [periplasm]

54. L-tryptophan transport via diffusion (extracellular to periplasm)
   L-Tryptophan [extracellular space] <=> L-Tryptophan [periplasm]

55. L-tyrosine transport via diffusion (extracellular to periplasm)
   L-Tyrosine [extracellular space] <=> L-Tyrosine [periplasm]

56. Urea transport via diffusion (extracellular to periplasm)
   Urea [extracellular space] <=> Urea [periplasm]

57. Xanthine transport via diffusion (extracellular to periplasm)
   Xanthine [extracellular space] <=> Xanthine [periplasm]